Cysteine and methionine metabolism in Escherichia coli (strain ATCC 9637 / CCM 2024 / DSM 1116 / NCIMB 8666 / NRRL B-766 / W)
Subsystem of Path2Models BMID000000142511, a genome-scale metabolic model of Escherichia coli (strain ATCC 9637 / CCM 2024 / DSM 1116 / NCIMB 8666 / NRRL B-766 / W). It holds 36 reactions and 44 genes.
The model assigns no subsystems; reactions are grouped by the KEGG pathway of their KEGG reaction, so a group may be only a fragment of its pathway. Arrows are two-way because the pipeline did not curate directions.

1. ATP:L-aspartate 4-phosphotransferase (MNXR861_i), EC 2.7.2.4
   ATP + L-aspartate(1-) ⇌ 4-phosphonato-L-aspartic acid(2-) + ADP  (intracellular)
   Genes: WFL_00010 or WFL_20955 or WFL_21325 or MetaCyc_GJE5_4374_MONOMER

2. L-Aspartate-4-semialdehyde:NADP+ oxidoreductase (phosphorylating) (MNXR832_i), EC 1.2.1.11
   H(+) + 4-phosphonato-L-aspartic acid(2-) + NADPH ⇌ L-aspartate 4-semialdehyde + NADP(+) + phosphate  (intracellular)
   Genes: WFL_18045

3. L-Homoserine:NAD+ oxidoreductase (MNXR3044_i), EC 1.1.1.3
   H(+) + NADH(2-) + L-aspartate 4-semialdehyde ⇌ L-homoserine zwitterion + NAD(+)  (intracellular)
   Genes: WFL_00010 or WFL_20955

4. L-homoserine:NADP+ oxidoreductase (MNXR3045_i), EC 1.1.1.3
   H(+) + L-aspartate 4-semialdehyde + NADPH ⇌ L-homoserine zwitterion + NADP(+)  (intracellular)
   Genes: WFL_00010 or WFL_20955

5. Succinyl-CoA:L-homoserine O-succinyltransferase (MNXR3051_i), EC 2.3.1.46
   CoA + O-succinyl-L-homoserinate(1-) ⇌ L-homoserine zwitterion + succinyl-CoA(5-)  (intracellular)
   Genes: WFL_21255

6. Methylthioadenosine methylthioribohydrolase (MNXR55735_i), EC 3.2.2.16, 3.2.2.9
   adenine + 5-S-methyl-5-thio-alpha-D-ribofuranose ⇌ 5'-S-methyl-5'-thioadenosine + H2O  (intracellular)
   Genes: WFL_00775

7. S-adenosylmethioninamine:putrescine 3-aminopropyltransferase (MNXR4892_i), EC 2.5.1.16
   H(+) + spermidine(3+) + 5'-S-methyl-5'-thioadenosine ⇌ putrescine + S-adenosylmethioninaminium  (intracellular)
   Genes: WFL_00580 or MetaCyc_GJE5_118_MONOMER

8. S-adenosyl-L-methionine carboxy-lyase [(5-deoxy-5-adenosyl)(3-aminopropyl)methylsulfonium-forming] (MNXR484_i), EC 4.1.1.50
   H(+) + S-adenosyl-L-methionine ⇌ CO(2) + S-adenosylmethioninaminium  (intracellular)
   Genes: WFL_00575 or MetaCyc_GJE5_117_MONOMER

9. S-adenosylmethioninamine:spermidine 3-aminopropyltransferase (MNXR4895_i), EC 2.5.1.16, 2.5.1.22
   H(+) + 5'-S-methyl-5'-thioadenosine + spermine(4+) ⇌ spermidine(3+) + S-adenosylmethioninaminium  (intracellular)
   Genes: WFL_00580

10. L-cystathionine L-homocysteine-lyase (deaminating; pyruvate-forming) (MNXR1361_i), EC 4.4.1.8
   H2O + L-cystathionine dizwitterion ⇌ homocysteine zwitterion + NH4(+) + pyruvate  (intracellular)
   Genes: WFL_08755 or WFL_16025 or MetaCyc_GJE5_1785_MONOMER

11. 5-Methyltetrahydrofolate:L-homocysteine S-methyltransferase (MNXR3495_i), EC 2.1.1.13, 2.1.1.14
   L-methionine zwitterion + (6S)-5,6,7,8-tetrahydrofolate ⇌ homocysteine zwitterion + 5-methyltetrahydrofolate(2-)  (intracellular)
   Genes: WFL_21285 or WFL_20150 or MetaCyc_GJE5_4366_MONOMER

12. 5-Methyltetrahydropteroyltri-L-glutamate:L-homocysteine S-methyltransferase (MNXR7613_i), EC 2.1.1.14
   homocysteine zwitterion + 5-methyltetrahydropteroyltri-L-glutamate(4-) ⇌ tetrahydropteroyltri-L-glutamate(4-) + L-methionine zwitterion  (intracellular)
   Genes: WFL_20150 or WFL_21285 or MetaCyc_GJE5_4121_MONOMER

13. R07396 (MNXR32571_i), EC 2.6.1.2, 2.6.1.42, 2.6.1.5, 2.6.1.57, 2.6.1.6, 2.6.1.73
   4-methylthio-2-oxobutanoate + L-glutamate ⇌ 2-oxoglutarate + L-methionine zwitterion  (intracellular)
   Genes: WFL_21490

14. ATP:L-methionine S-adenosyltransferase (MNXR3487_i), EC 2.5.1.6
   H2O + ATP + L-methionine zwitterion ⇌ diphosphate(3-) + S-adenosyl-L-methionine + phosphate  (intracellular)
   Genes: WFL_15630 or MetaCyc_GJE5_3194_MONOMER

15. S-Adenosyl-L-methionine:DNA (cytosine-5-)-methyltransferase (MNXR59724_i), EC 2.1.1.37
   H(+) + a DNA 5-methylcytosine + S-adenosyl-L-homocysteine ⇌ DNA-Cytosines + S-adenosyl-L-methionine  (intracellular)
   Genes: WFL_10470 or WFL_20645 or MetaCyc_GJE5_2133_MONOMER or MetaCyc_GJE5_2563_MONOMER or MetaCyc_GJE5_4224_MONOMER

16. S-Adenosyl-L-methionine:L-homocysteine S-methyltransferase (MNXR2929_i), EC 2.1.1.-, 2.1.1.10
   H(+) + S-adenosyl-L-homocysteine + L-methionine zwitterion ⇌ homocysteine zwitterion + S-adenosyl-L-methionine  (intracellular)
   Genes: WFL_20150 or WFL_21285

17. S-(5-deoxy-D-ribos-5-yl)-L-homocysteine homocysteine-lyase [(4S)-4,5-dihydroxypentan-2,3-dione-forming] (MNXR4623_i), EC 4.4.1.21
   homocysteine zwitterion + (S)-4,5-dihydroxypentane-2,3-dione ⇌ S-(5-deoxy-D-ribos-5-yl)-L-homocysteine zwitterion  (intracellular)
   Genes: WFL_14100 or MetaCyc_GJE5_2881_MONOMER

18. S-Adenosyl-L-homocysteine homocysteinylribohydrolase (MNXR579_i), EC 3.2.2.9
   adenine + S-(5-deoxy-D-ribos-5-yl)-L-homocysteine zwitterion ⇌ S-adenosyl-L-homocysteine + H2O  (intracellular)
   Genes: WFL_00775 or MetaCyc_GJE5_156_MONOMER

19. O4-succinyl-L-homoserine:hydrogen sulfide S-(3-amino-3-carboxypropyl)transferase (MNXR32404_i), EC 2.5.1.-, 2.5.1.48, 4.2.99.9
   O-succinyl-L-homoserinate(1-) + hydrogen sulfide ⇌ homocysteine zwitterion + succinate(2-)  (intracellular)
   Genes: WFL_20950

20. O-acetyl-L-homoserine acetate-lyase (L-homocysteine forming) (MNXR14935_i), EC 2.5.1.49
   H(+) + thioredoxin + trioxidosulfanidosulfate(1-) + O-acetyl-L-homoserine zwitterion ⇌ homocysteine zwitterion + thioredoxin disulfide + acetate + HSO(3)(-)  (intracellular)
   Genes: WFL_20950

21. O3-acetyl-L-serine:hydrogen-sulfide 2-amino-2-carboxyethyltransferase (MNXR30965_i), EC 2.5.1.47, 2.5.1.49, 2.5.1.65, 4.2.99.8
   acetate + L-cysteine zwitterion ⇌ O-acetyl-L-serine zwitterion + hydrogen sulfide  (intracellular)
   Genes: WFL_12940 or WFL_12970 or MetaCyc_GJE5_2645_MONOMER

22. acetyl-CoA:L-serine O-acetyltransferase (MNXR4808_i), EC 2.3.1.30
   CoA + O-acetyl-L-serine zwitterion ⇌ acetyl-CoA(4-) + L-serine  (intracellular)
   Genes: WFL_18990 or MetaCyc_GJE5_3876_MONOMER

23. L-Serine hydro-lyase (MNXR4815_i), EC 4.3.1.17
   2-aminoacrylic acid + H2O ⇌ L-serine  (intracellular)
   Genes: WFL_09745 or WFL_14690 or WFL_16525

24. L-serine hydro-lyase (adding homocysteine; L-cystathionine-forming) (MNXR1363_i), EC 4.2.1.22
   H2O + L-cystathionine dizwitterion ⇌ homocysteine zwitterion + L-serine  (intracellular)
   Genes: MetaCyc_GJE5_2645_MONOMER

25. Trimethylaminoacetate:L-homosysteine S-methyltransferase (MNXR949_i), EC 2.1.1.5
   homocysteine zwitterion + betaine ⇌ N,N-dimethylglycine zwitterion + L-methionine zwitterion  (intracellular)
   Genes: WFL_20150 or WFL_21285

26. L-Methionine:oxygen oxidoreductase (deaminating) (MNXR10201_i), EC 1.4.3.2
   H2O + dioxygen + L-methionine zwitterion ⇌ NH4(+) + hydrogen peroxide + 4-methylthio-2-oxobutanoate  (intracellular)
   Genes: WFL_21490

27. L-Cystine L-Cysteine-lyase (deaminating) (MNXR1351_i), EC 4.4.1.1, 4.4.1.8
   H2O + L-cystine zwitterion ⇌ NH4(+) + pyruvate + 3-disulfanyl-L-alanine zwitterion  (intracellular)
   Genes: WFL_08755 or WFL_16025

28. D-cysteine sulfide-lyase (deaminating; pyruvate-forming) (MNXR33930_i), EC 4.4.1.15
   H2O + D-cysteine zwitterion ⇌ H(+) + NH4(+) + pyruvate + hydrogen sulfide  (intracellular)
   Genes: WFL_10255 or MetaCyc_GJE5_2090_MONOMER

29. L-Cysteine hydrogen-sulfide-lyase (deaminating; pyruvate-forming) (MNXR32753_i), EC 4.1.99.1, 4.4.1.1, 4.4.1.8
   H2O + L-cysteine zwitterion ⇌ H(+) + NH4(+) + pyruvate + hydrogen sulfide  (intracellular)
   Genes: WFL_08755 or WFL_16025

30. O-acetyl-L-homoserine:hydrogen sulfide S-(3-amino-3-carboxypropyl)transferase (MNXR30666_i), EC 2.5.1.49, 4.2.99.10, 4.2.99.8
   O-acetyl-L-homoserine zwitterion + hydrogen sulfide ⇌ homocysteine zwitterion + acetate  (intracellular)
   Genes: WFL_20950

31. O3-Acetyl-L-serine acetate-lyase (adding hydrogen sulfide) (MNXR1354_i), EC 2.5.1.47, 2.5.1.48
   H(+) + S-sulfo-L-cysteine + acetate ⇌ trioxidosulfanidosulfate(1-) + O-acetyl-L-serine zwitterion  (intracellular)
   Genes: WFL_12970

32. 3-Mercaptopyruvate:cyanide sulfurtransferase (MNXR5885_i), EC 2.8.1.2
   pyruvate + trioxidosulfanidosulfate(1-) ⇌ 3-mercaptopyruvate + HSO(3)(-)  (intracellular)
   Genes: WFL_09450 or WFL_13450

33. O-Acetyl-L-homoserine succinate-lyase (adding cysteine) (MNXR3488_i), EC 2.5.1.48, 2.5.1.49, 4.2.99.9
   H(+) + acetate + L-cystathionine dizwitterion ⇌ L-cysteine zwitterion + O-acetyl-L-homoserine zwitterion  (intracellular)
   Genes: WFL_20950

34. O-Succinyl-L-homoserine succinate-lyase (adding cysteine) (MNXR4843_i), EC 2.5.1.48, 4.2.99.9
   H(+) + succinate(2-) + L-cystathionine dizwitterion ⇌ L-cysteine zwitterion + O-succinyl-L-homoserinate(1-)  (intracellular)
   Genes: WFL_20950 or MetaCyc_GJE5_4360_MONOMER

35. L-cystathionine cysteine-lyase (deaminating; 2-oxobutanoate-forming) (MNXR1358_i), EC 4.4.1.1
   H2O + L-cystathionine dizwitterion ⇌ NH4(+) + 2-oxobutanoate + L-cysteine zwitterion  (intracellular)
   Genes: MetaCyc_GJE5_4286_MONOMER

36. O-Succinyl-L-homoserine succinate-lyase (deaminating; 2-oxobutanoate-forming) (MNXR4845_i), EC 2.5.1.48, 4.2.99.9
   H(+) + H2O + O-succinyl-L-homoserinate(1-) ⇌ 2 H(+) + NH4(+) + 2-oxobutanoate + succinate(2-)  (intracellular)
   Genes: WFL_20950

Genes: WFL_00010, WFL_20955, WFL_21325, MetaCyc_GJE5_4374_MONOMER, WFL_18045, WFL_21490, WFL_00775, WFL_00580, MetaCyc_GJE5_118_MONOMER, WFL_00575, MetaCyc_GJE5_117_MONOMER, WFL_21285, WFL_20150, MetaCyc_GJE5_4366_MONOMER, WFL_08755, WFL_16025, MetaCyc_GJE5_1785_MONOMER, MetaCyc_GJE5_4121_MONOMER, WFL_15630, MetaCyc_GJE5_3194_MONOMER, WFL_10470, WFL_20645, MetaCyc_GJE5_2133_MONOMER, MetaCyc_GJE5_2563_MONOMER, MetaCyc_GJE5_4224_MONOMER, WFL_14100, MetaCyc_GJE5_2881_MONOMER, MetaCyc_GJE5_156_MONOMER, WFL_20950, WFL_12940, WFL_12970, MetaCyc_GJE5_2645_MONOMER, WFL_18990, MetaCyc_GJE5_3876_MONOMER, WFL_09745, WFL_14690, WFL_16525, WFL_10255, MetaCyc_GJE5_2090_MONOMER, WFL_09450, WFL_13450, WFL_21255, MetaCyc_GJE5_4360_MONOMER, MetaCyc_GJE5_4286_MONOMER